# Microbial metabolism in diverse environments - Pseudoalteromonas carrageenovora (part 2 of 2)
KEGG pathway pcar01120
Organism: Pseudoalteromonas carrageenovora (Prokaryotes > Bacteria > other Gammaproteobacteria > Pseudoalteromonas)
Projected from a reference pathway through KEGG orthologs, so not all of it need apply to this organism.

## Further reactions
  Isocitrate <=> Glyoxylate. Isocitrate <=> Succinate + Glyoxylate (R00479, EC 4.1.3.1). Catalysed by isocitrate/methylisocitrate lyase: PC2016_3814.
  Isocitrate <=> 2-Oxoglutarate. Isocitrate + NAD+ <=> 2-Oxoglutarate + CO2 + NADH + H+ (R00709, EC 1.1.1.41). Catalysed by isocitrate dehydrogenase (NAD+): PC2016_3278.
  3-Phospho-D-glycerate <=> 3-Phosphonooxypyruvate. 3-Phospho-D-glycerate + NAD+ <=> 3-Phosphonooxypyruvate + NADH + H+ (R01513, EC 1.1.1.95). Catalysed by D-3-phosphoglycerate dehydrogenase / 2-oxoglutarate reductase: PC2016_0782.
  Glycerone phosphate <=> Methylglyoxal. Glycerone phosphate <=> Methylglyoxal + Orthophosphate (R01016, EC 4.2.3.3). Catalysed by methylglyoxal synthase: PC2016_0946.
  D-Ribose 5-phosphate <=> 5-Phospho-alpha-D-ribose 1-diphosphate. ATP + D-Ribose 5-phosphate <=> AMP + 5-Phospho-alpha-D-ribose 1-diphosphate (R01049, EC 2.7.6.1). Catalysed by ribose-phosphate pyrophosphokinase: PC2016_0655, PC2016_1072.
  Glutaconyl-1-CoA <=> Crotonoyl-CoA. Glutaconyl-1-CoA <=> Crotonoyl-CoA + CO2 (R03028, EC 1.3.8.6, 7.2.4.5). Catalysed by carboxybiotin decarboxylase: PC2016_2637.
  L-Serine <=> O-Acetyl-L-serine. L-Serine + Acetyl-CoA <=> O-Acetyl-L-serine + CoA (R00586, EC 2.3.1.30). Catalysed by serine O-acetyltransferase: PC2016_0764.
  Hydrogen sulfide + O-Acetyl-L-serine <=> Acetate + L-Cysteine. O-Acetyl-L-serine + Hydrogen sulfide <=> L-Cysteine + Acetate (R00897, EC 2.5.1.47). Catalysed by cysteine synthase: PC2016_1989.
  L-Serine <=> 5,10-Methylenetetrahydromethanopterin. L-Serine + 5,6,7,8-Tetrahydromethanopterin <=> 5,10-Methylenetetrahydromethanopterin + Glycine + H2O (R09099, EC 2.1.2.1). Catalysed by glycine hydroxymethyltransferase: PC2016_2542.
  2-Phospho-D-glycerate <=> 3-Phospho-D-glycerate (R01518, EC 5.4.2.12). Catalysed by 2,3-bisphosphoglycerate-independent phosphoglycerate mutase: PC2016_2808.
  alpha-D-Glucose 6-phosphate <=> beta-D-Fructose 6-phosphate (R02740, EC 5.3.1.9). Catalysed by glucose-6-phosphate isomerase: PC2016_1163.
  Homogentisate <=> 4-Maleylacetoacetate. Homogentisate + Oxygen <=> 4-Maleylacetoacetate (R02519, EC 1.13.11.5). Catalysed by homogentisate 1,2-dioxygenase: PC2016_3415.
  4-Maleylacetoacetate <=> 4-Fumarylacetoacetate (R03181, EC 5.2.1.2). Catalysed by maleylacetoacetate isomerase: PC2016_3416.
  4-Hydroxybenzoate <=> Phenol. 4-Hydroxybenzoate <=> Phenol + CO2 (R01238, EC 4.1.1.61). Catalysed by flavin prenyltransferase: PC2016_2485.
  3,4-Dihydroxybenzoate <=> 4-Carboxy-2-hydroxymuconate semialdehyde. 3,4-Dihydroxybenzoate + Oxygen <=> 4-Carboxy-2-hydroxymuconate semialdehyde (R01632, EC 1.13.11.8). Catalysed by protocatechuate 4,5-dioxygenase, alpha chain: PC2016_2101; protocatechuate 4,5-dioxygenase, beta chain: PC2016_2100.
  4-Hydroxybenzoate <=> 3,4-Dihydroxybenzoate. 4-Hydroxybenzoate + Oxygen + NADPH + H+ <=> 3,4-Dihydroxybenzoate + NADP+ + H2O (R01298, EC 1.14.13.2). Catalysed by p-hydroxybenzoate 3-monooxygenase: PC2016_2108.
  S-(Hydroxymethyl)glutathione <=> S-Formylglutathione. S-(Hydroxymethyl)glutathione + NAD+ <=> S-Formylglutathione + NADH + H+ (R06983, EC 1.1.1.284). Catalysed by S-(hydroxymethyl)glutathione dehydrogenase / alcohol dehydrogenase: PC2016_1437.
  S-Formylglutathione <=> Formate. S-Formylglutathione + H2O <=> Formate + Glutathione (R00527, EC 3.1.2.12). Catalysed by S-formylglutathione hydrolase: PC2016_1436.
  L-Aspartate 4-semialdehyde <=> (2S,4S)-4-Hydroxy-2,3,4,5-tetrahydrodipicolinate. L-Aspartate 4-semialdehyde + Pyruvate <=> (2S,4S)-4-Hydroxy-2,3,4,5-tetrahydrodipicolinate + H2O (R10147, EC 4.3.3.7). Catalysed by 4-hydroxy-tetrahydrodipicolinate synthase: PC2016_2976, PC2016_3343.
  2-Hydroxy-5-carboxymethylmuconate semialdehyde <=> 5-Carboxymethyl-2-hydroxymuconate. 2-Hydroxy-5-carboxymethylmuconate semialdehyde + NADP+ + H2O <=> 5-Carboxymethyl-2-hydroxymuconate + NADPH + H+ (R04419, EC 1.1.1.312). Catalysed by 2-hydroxy-4-carboxymuconate semialdehyde hemiacetal dehydrogenase: PC2016_2099.
  3-Hydroxypimeloyl-CoA <=> 3-Oxopimeloyl-CoA. 3-Hydroxypimeloyl-CoA + NAD+ <=> 3-Oxopimeloyl-CoA + NADH + H+ (R05305, EC 1.1.1.35). Catalysed by 3-hydroxyacyl-CoA dehydrogenase / enoyl-CoA hydratase / 3-hydroxybutyryl-CoA epimerase: PC2016_2251; 3-hydroxyacyl-CoA dehydrogenase / enoyl-CoA hydratase / 3-hydroxybutyryl-CoA epimerase / enoyl-CoA isomerase: PC2016_0011.
  3-Oxopimeloyl-CoA <=> Glutaryl-CoA. 3-Oxopimeloyl-CoA + CoA <=> Glutaryl-CoA + Acetyl-CoA (R05586, EC 2.3.1.16). Catalysed by acetyl-CoA acyltransferase: PC2016_0010, PC2016_2252.
  Xanthine <=> Urate. Xanthine + NAD+ + H2O <=> Urate + NADH + H+ (R02103, EC 1.17.1.4). Catalysed by xanthine dehydrogenase small subunit: PC2016_3606; xanthine dehydrogenase large subunit: PC2016_3607.
  5-Hydroxyisourate <=> 5-Hydroxy-2-oxo-4-ureido-2,5-dihydro-1H-imidazole-5-carboxylate. 5-Hydroxyisourate + H2O <=> 5-Hydroxy-2-oxo-4-ureido-2,5-dihydro-1H-imidazole-5-carboxylate (R06601, EC 3.5.2.17). Catalysed by 5-hydroxyisourate hydrolase: PC2016_3610.
  5-Hydroxy-2-oxo-4-ureido-2,5-dihydro-1H-imidazole-5-carboxylate <=> (S)-Allantoin. 5-Hydroxy-2-oxo-4-ureido-2,5-dihydro-1H-imidazole-5-carboxylate <=> (S)-Allantoin + CO2 (R06604, EC 4.1.1.97). Catalysed by 2-oxo-4-hydroxy-4-carboxy-5-ureidoimidazoline decarboxylase: PC2016_3609.
  (S)-Allantoin <=> Allantoate. (S)-Allantoin + H2O <=> Allantoate (R02425, EC 3.5.2.5). Catalysed by allantoinase: PC2016_3613.
  Ammonia <=> L-Glutamine. ATP + L-Glutamate + Ammonia <=> ADP + Orthophosphate + L-Glutamine (R00253, EC 6.3.1.2). Catalysed by glutamine synthetase: PC2016_2990.
  Allantoate <=> (S)-Ureidoglycine. Allantoate + H2O <=> (S)-Ureidoglycine + Ammonia + CO2 (R02423, EC 3.5.3.9). Catalysed by allantoate deiminase: PC2016_3577.
  Acrylic acid <=> Acrylamide. Acrylic acid + Ammonia <=> Acrylamide + H2O (R05551, EC 3.5.1.4). Catalysed by amidase: PC2016_3341, PC2016_3573.
  3'-Phosphoadenylyl sulfate <=> Adenylyl sulfate. 3'-Phosphoadenylyl sulfate + H2O <=> Adenylyl sulfate + Orthophosphate (R00508, EC 3.1.3.7). Catalysed by 3'(2'), 5'-bisphosphate nucleotidase: PC2016_2936, PC2016_3034.
  O-Succinyl-L-homoserine + Hydrogen sulfide <=> L-Homocysteine + Succinate (R01288, EC 2.5.1.48). Catalysed by cystathionine gamma-synthase: PC2016_0337.
  Thiosulfate <=> Sulfite. Thiosulfate + Cyanide ion <=> Sulfite + Thiocyanate (R01931, EC 2.8.1.1). Catalysed by thiosulfate/3-mercaptopyruvate sulfurtransferase: PC2016_0475; thiosulfate sulfurtransferase: PC2016_2501; thiosulfate sulfurtransferase: PC2016_0207.
  Parapyruvate <=> Pyruvate. Parapyruvate <=> 2 Pyruvate (R00008, EC 4.1.3.17). Catalysed by 4-hydroxy-4-methyl-2-oxoglutarate aldolase: PC2016_2105.
  D-Glucose 1-phosphate <=> UDP-glucose. UTP + D-Glucose 1-phosphate <=> Diphosphate + UDP-glucose (R00289, EC 2.7.7.9). Catalysed by UTP--glucose-1-phosphate uridylyltransferase: PC2016_0459, PC2016_1875, PC2016_2406.
  UDP-glucose <=> UDP-glucuronate. UDP-glucose + H2O + 2 NAD+ <=> UDP-glucuronate + 2 NADH + 2 H+ (R00286, EC 1.1.1.22). Catalysed by UDPglucose 6-dehydrogenase: PC2016_0460.
  4-Carboxy-4-hydroxy-2-oxoadipate <=> Pyruvate + Oxaloacetate. 4-Carboxy-4-hydroxy-2-oxoadipate <=> Oxaloacetate + Pyruvate (R00350, EC 4.1.3.17). Catalysed by 4-hydroxy-4-methyl-2-oxoglutarate aldolase: PC2016_2105.
  O-Phospho-L-serine <=> L-Serine. O-Phospho-L-serine + H2O <=> L-Serine + Orthophosphate (R00582, EC 3.1.3.3). Catalysed by phosphoserine phosphatase: PC2016_0778.
  (R)-Lactate <=> Pyruvate. (R)-Lactate + NAD+ <=> Pyruvate + NADH + H+ (R00704, EC 1.1.1.28). Catalysed by D-lactate dehydrogenase: PC2016_1275.
  Ethanol <=> Acetaldehyde. Ethanol + NADP+ <=> Acetaldehyde + NADPH + H+ (R00746, EC 1.1.1.2). Catalysed by alcohol dehydrogenase (NADP+): PC2016_0904.
  Ethanol <=> Acetaldehyde. Ethanol + NAD+ <=> Acetaldehyde + NADH + H+ (R00754, EC 1.1.1.1). Catalysed by S-(hydroxymethyl)glutathione dehydrogenase / alcohol dehydrogenase: PC2016_1437; alcohol dehydrogenase, propanol-preferring: PC2016_3230.
  D-Fructose 1-phosphate <=> Glycerone phosphate. D-Fructose 1-phosphate <=> Glycerone phosphate + D-Glyceraldehyde (R02568, EC 4.1.2.13). Catalysed by fructose-bisphosphate aldolase, class II: PC2016_0715, PC2016_1124.
  alpha-D-Glucose <=> beta-D-Glucose (R01602, EC 5.1.3.3). Catalysed by aldose 1-epimerase: PC2016_2967.
  beta-D-Glucose <=> beta-D-Glucose 6-phosphate. ATP + beta-D-Glucose <=> ADP + beta-D-Glucose 6-phosphate (R01600, EC 2.7.1.2). Catalysed by glucokinase: PC2016_1407.
  alpha-D-Glucose <=> alpha-D-Glucose 6-phosphate. ATP + alpha-D-Glucose <=> ADP + alpha-D-Glucose 6-phosphate (R01786, EC 2.7.1.2). Catalysed by glucokinase: PC2016_1407.
  D-Glucose 1-phosphate <=> alpha-D-Glucose 6-phosphate (R00959, EC 5.4.2.2). Catalysed by phosphoglucomutase: PC2016_1707.
  Butanoyl-CoA <=> Crotonoyl-CoA. Butanoyl-CoA + NAD+ <=> Crotonoyl-CoA + NADH + H+ (R01171, EC 1.3.1.44). Catalysed by enoyl-[acyl-carrier protein] reductase / trans-2-enoyl-CoA reductase (NAD+): PC2016_0858.
  Pyridoxamine <=> Pyridoxal. Pyridoxamine + H2O + Oxygen <=> Pyridoxal + Ammonia + Hydrogen peroxide (R01710, EC 1.4.3.5). Catalysed by pyridoxamine 5'-phosphate oxidase: PC2016_0775.
  Pyridoxine <=> Pyridoxal. Pyridoxine + Oxygen <=> Pyridoxal + Hydrogen peroxide (R01711, EC 1.4.3.5). Catalysed by pyridoxamine 5'-phosphate oxidase: PC2016_0775.
  L-Homoserine <=> O-Phospho-L-homoserine. ATP + L-Homoserine <=> ADP + O-Phospho-L-homoserine (R01771, EC 2.7.1.39). Catalysed by homoserine kinase: PC2016_2544.
  O-Phospho-L-homoserine <=> L-Threonine. O-Phospho-L-homoserine + H2O <=> L-Threonine + Orthophosphate (R01466, EC 4.2.3.1). Catalysed by threonine synthase: PC2016_2543.
  L-Threonine <=> Glycine. L-Threonine <=> Glycine + Acetaldehyde (R00751, EC 4.1.2.48). Catalysed by threonine aldolase: PC2016_3457.
  L-Homoserine <=> L-Aspartate 4-semialdehyde. L-Homoserine + NAD+ <=> L-Aspartate 4-semialdehyde + NADH + H+ (R01773, EC 1.1.1.3). Catalysed by bifunctional aspartokinase / homoserine dehydrogenase 1: PC2016_2545; bifunctional aspartokinase / homoserine dehydrogenase 2: PC2016_0338.
  L-Homoserine <=> L-Aspartate 4-semialdehyde. L-Homoserine + NADP+ <=> L-Aspartate 4-semialdehyde + NADPH + H+ (R01775, EC 1.1.1.3). Catalysed by bifunctional aspartokinase / homoserine dehydrogenase 1: PC2016_2545; bifunctional aspartokinase / homoserine dehydrogenase 2: PC2016_0338.
  L-Homoserine <=> O-Succinyl-L-homoserine. Succinyl-CoA + L-Homoserine <=> CoA + O-Succinyl-L-homoserine (R01777, EC 2.3.1.46). Catalysed by homoserine O-succinyltransferase/O-acetyltransferase: PC2016_0886.
  N-Succinyl-LL-2,6-diaminoheptanedioate <=> LL-2,6-Diaminoheptanedioate. N-Succinyl-LL-2,6-diaminoheptanedioate + H2O <=> Succinate + LL-2,6-Diaminoheptanedioate (R02734, EC 3.5.1.18). Catalysed by succinyl-diaminopimelate desuccinylase: PC2016_1377, PC2016_2323.
  LL-2,6-Diaminoheptanedioate <=> meso-2,6-Diaminoheptanedioate (R02735, EC 5.1.1.7). Catalysed by diaminopimelate epimerase: PC2016_3071.
  meso-2,6-Diaminoheptanedioate <=> L-Lysine. meso-2,6-Diaminoheptanedioate <=> L-Lysine + CO2 (R00451, EC 4.1.1.20). Catalysed by diaminopimelate decarboxylase: PC2016_2978, PC2016_3070.
  Vanillate <=> 3,4-Dihydroxybenzoate. Vanillate + Oxygen + NADH + H+ <=> 3,4-Dihydroxybenzoate + NAD+ + H2O + Formaldehyde (R05274, EC 1.14.13.82). Catalysed by vanillate monooxygenase ferredoxin subunit: PC2016_2076, PC2016_2079.
  2-Carboxy-2,5-dihydro-5-oxofuran-2-acetate <=> 2-Oxo-2,3-dihydrofuran-5-acetate. 2-Carboxy-2,5-dihydro-5-oxofuran-2-acetate <=> 2-Oxo-2,3-dihydrofuran-5-acetate + CO2 (R03470, EC 4.1.1.44). Catalysed by 4-carboxymuconolactone decarboxylase: PC2016_3963.
  3-Hydroxy-3-(4-methylpent-3-en-1-yl)glutaryl-CoA <=> 7-Methyl-3-oxo-6-octenoyl-CoA. 3-Hydroxy-3-(4-methylpent-3-en-1-yl)glutaryl-CoA <=> 7-Methyl-3-oxo-6-octenoyl-CoA + Acetate (R08090, EC 4.1.3.4). Catalysed by hydroxymethylglutaryl-CoA lyase: PC2016_1515.
  7-Methyl-3-oxo-6-octenoyl-CoA <=> 5-Methylhex-4-enoyl-CoA + Acetyl-CoA. 7-Methyl-3-oxo-6-octenoyl-CoA + CoA <=> 5-Methylhex-4-enoyl-CoA + Acetyl-CoA (R08091, EC 2.3.1.16). Catalysed by acetyl-CoA acyltransferase: PC2016_0010, PC2016_2252.
  (2E)-5-Methylhexa-2,4-dienoyl-CoA <=> 3-Hydroxy-5-methylhex-4-enoyl-CoA. (2E)-5-Methylhexa-2,4-dienoyl-CoA + H2O <=> 3-Hydroxy-5-methylhex-4-enoyl-CoA (R08093, EC 4.2.1.17). Catalysed by 3-hydroxyacyl-CoA dehydrogenase / enoyl-CoA hydratase / 3-hydroxybutyryl-CoA epimerase: PC2016_2251; 3-hydroxyacyl-CoA dehydrogenase / enoyl-CoA hydratase / 3-hydroxybutyryl-CoA epimerase / enoyl-CoA isomerase: PC2016_0011.
  3-Hydroxy-5-methylhex-4-enoyl-CoA <=> 5-Methyl-3-oxo-4-hexenoyl-CoA. 3-Hydroxy-5-methylhex-4-enoyl-CoA + NAD+ <=> 5-Methyl-3-oxo-4-hexenoyl-CoA + NADH + H+ (R08094, EC 1.1.1.35). Catalysed by 3-hydroxyacyl-CoA dehydrogenase / enoyl-CoA hydratase / 3-hydroxybutyryl-CoA epimerase: PC2016_2251; 3-hydroxyacyl-CoA dehydrogenase / enoyl-CoA hydratase / 3-hydroxybutyryl-CoA epimerase / enoyl-CoA isomerase: PC2016_0011.
  5-Methyl-3-oxo-4-hexenoyl-CoA <=> 3-Methylcrotonyl-CoA. 5-Methyl-3-oxo-4-hexenoyl-CoA + CoA <=> 3-Methylcrotonyl-CoA + Acetyl-CoA (R08095, EC 2.3.1.16). Catalysed by acetyl-CoA acyltransferase: PC2016_0010, PC2016_2252.
  O-Phospho-L-serine <=> 3-Phosphonooxypyruvate. O-Phospho-L-serine + 2-Oxoglutarate <=> 3-Phosphonooxypyruvate + L-Glutamate (R04173, EC 2.6.1.52). Catalysed by phosphoserine aminotransferase: PC2016_1487.
  2,3,4,5-Tetrahydrodipicolinate <=> (2S,4S)-4-Hydroxy-2,3,4,5-tetrahydrodipicolinate. 2,3,4,5-Tetrahydrodipicolinate + NAD+ + H2O <=> (2S,4S)-4-Hydroxy-2,3,4,5-tetrahydrodipicolinate + NADH + H+ (R04198, EC 1.17.1.8). Catalysed by 4-hydroxy-tetrahydrodipicolinate reductase: PC2016_1247.
  2,3,4,5-Tetrahydrodipicolinate <=> (2S,4S)-4-Hydroxy-2,3,4,5-tetrahydrodipicolinate. 2,3,4,5-Tetrahydrodipicolinate + NADP+ + H2O <=> (2S,4S)-4-Hydroxy-2,3,4,5-tetrahydrodipicolinate + NADPH + H+ (R04199, EC 1.17.1.8). Catalysed by 4-hydroxy-tetrahydrodipicolinate reductase: PC2016_1247.
  Protoanemonin <=> cis-Acetylacrylate. Protoanemonin + H2O <=> cis-Acetylacrylate (R05510, EC 3.1.1.45). Catalysed by carboxymethylenebutenolidase: PC2016_0935.
  2-Hydroxy-2-hydropyrone-4,6-dicarboxylate <=> 2-Pyrone-4,6-dicarboxylate. 2-Hydroxy-2-hydropyrone-4,6-dicarboxylate + NAD+ <=> 2-Pyrone-4,6-dicarboxylate + NADH + H+ (R04278, EC 1.1.1.312). Catalysed by 2-hydroxy-4-carboxymuconate semialdehyde hemiacetal dehydrogenase: PC2016_2099.
  2-Pyrone-4,6-dicarboxylate <=> (1E)-4-Oxobut-1-ene-1,2,4-tricarboxylate. 2-Pyrone-4,6-dicarboxylate + H2O <=> (1E)-4-Oxobut-1-ene-1,2,4-tricarboxylate (R04277, EC 3.1.1.57). Catalysed by 2-pyrone-4,6-dicarboxylate lactonase: PC2016_2102.
  2-Hydroxy-2-hydropyrone-4,6-dicarboxylate <=> 2-Pyrone-4,6-dicarboxylate. 2-Hydroxy-2-hydropyrone-4,6-dicarboxylate + NADP+ <=> 2-Pyrone-4,6-dicarboxylate + NADPH + H+ (R04279, EC 1.1.1.312). Catalysed by 2-hydroxy-4-carboxymuconate semialdehyde hemiacetal dehydrogenase: PC2016_2099.
  2,3,4,5-Tetrahydrodipicolinate <=> N-Succinyl-2-L-amino-6-oxoheptanedioate. Succinyl-CoA + 2,3,4,5-Tetrahydrodipicolinate + H2O <=> CoA + N-Succinyl-2-L-amino-6-oxoheptanedioate (R04365, EC 2.3.1.117). Catalysed by 2,3,4,5-tetrahydropyridine-2,6-dicarboxylate N-succinyltransferase: PC2016_2159, PC2016_2977.
  N-Succinyl-LL-2,6-diaminoheptanedioate <=> N-Succinyl-2-L-amino-6-oxoheptanedioate. N-Succinyl-LL-2,6-diaminoheptanedioate + 2-Oxoglutarate <=> N-Succinyl-2-L-amino-6-oxoheptanedioate + L-Glutamate (R04475, EC 2.6.1.17). Catalysed by acetylornithine/N-succinyldiaminopimelate aminotransferase: PC2016_2945, PC2016_3323.
  4-Carboxy-4-hydroxy-2-oxoadipate <=> (1E,3E)-4-Hydroxybuta-1,3-diene-1,2,4-tricarboxylate. 4-Carboxy-4-hydroxy-2-oxoadipate <=> (1E)-4-Oxobut-1-ene-1,2,4-tricarboxylate + H2O (R04478, EC 4.2.1.83). Catalysed by 4-oxalmesaconate hydratase: PC2016_2103.
  (1E,3E)-4-Hydroxybuta-1,3-diene-1,2,4-tricarboxylate <=> (1E)-4-Oxobut-1-ene-1,2,4-tricarboxylate. (1E)-4-Oxobut-1-ene-1,2,4-tricarboxylate <=> (1E,3E)-4-Hydroxybuta-1,3-diene-1,2,4-tricarboxylate (R07839, EC 5.3.2.8). Catalysed by 4-oxalomesaconate tautomerase: PC2016_2104.
  cis-4-Carboxymethylenebut-2-en-4-olide <=> 2-Maleylacetate. cis-4-Carboxymethylenebut-2-en-4-olide + H2O <=> 2-Maleylacetate (R03893, EC 3.1.1.45). Catalysed by carboxymethylenebutenolidase: PC2016_0935.
  Chloroacetic acid <=> Glycolate. Chloroacetic acid + H2O <=> Glycolate + Hydrochloric acid (R05287, EC 3.8.1.2). Catalysed by 2-haloacid dehalogenase: PC2016_1909, PC2016_3864.
  trans-3-Chloro-2-propene-1-ol <=> trans-3-Chloroallyl aldehyde. trans-3-Chloro-2-propene-1-ol + NAD+ <=> trans-3-Chloroallyl aldehyde + NADH + H+ (R05233, EC 1.1.1.1). Catalysed by S-(hydroxymethyl)glutathione dehydrogenase / alcohol dehydrogenase: PC2016_1437; alcohol dehydrogenase, propanol-preferring: PC2016_3230.
  cis-3-Chloro-2-propene-1-ol <=> cis-3-Chloroallyl aldehyde. cis-3-Chloro-2-propene-1-ol + NAD+ <=> cis-3-Chloroallyl aldehyde + NADH + H+ (R05234, EC 1.1.1.1). Catalysed by S-(hydroxymethyl)glutathione dehydrogenase / alcohol dehydrogenase: PC2016_1437; alcohol dehydrogenase, propanol-preferring: PC2016_3230.
  2-Hydroxy-6-oxoocta-2,4,7-trienoate <=> 2-Hydroxy-2,4-pentadienoate + Acrylic acid. 2-Hydroxy-6-oxoocta-2,4,7-trienoate + H2O <=> 2-Hydroxy-2,4-pentadienoate + Acrylic acid (R05362, EC 3.7.1.9). Catalysed by 2-hydroxymuconate-semialdehyde hydrolase: PC2016_1616.
  Benzoylacetyl-CoA <=> Benzoyl-CoA. Benzoylacetyl-CoA + CoA <=> Benzoyl-CoA + Acetyl-CoA (R05506, EC 2.3.1.16). Catalysed by acetyl-CoA acyltransferase: PC2016_0010, PC2016_2252.
  cis-2-Chloro-4-carboxymethylenebut-2-en-1,4-olide <=> 2-Chloromaleylacetate. cis-2-Chloro-4-carboxymethylenebut-2-en-1,4-olide + H2O <=> 2-Chloromaleylacetate (R05511, EC 3.1.1.45). Catalysed by carboxymethylenebutenolidase: PC2016_0935.
  trans-4-Carboxymethylenebut-2-en-4-olide <=> 2-Maleylacetate. trans-4-Carboxymethylenebut-2-en-4-olide + H2O <=> 2-Maleylacetate (R06838, EC 3.1.1.45). Catalysed by carboxymethylenebutenolidase: PC2016_0935.
  2,5-Dichloro-carboxymethylenebut-2-en-4-olide <=> 2,5-Dichloro-4-oxohex-2-enedioate. 2,5-Dichloro-carboxymethylenebut-2-en-4-olide + H2O <=> 2,5-Dichloro-4-oxohex-2-enedioate (R06835, EC 3.1.1.45). Catalysed by carboxymethylenebutenolidase: PC2016_0935.
  1-Hydroxymethylnaphthalene <=> 1-Naphthaldehyde. 1-Hydroxymethylnaphthalene + NAD+ <=> 1-Naphthaldehyde + NADH + H+ (R06917, EC 1.1.1.1). Catalysed by S-(hydroxymethyl)glutathione dehydrogenase / alcohol dehydrogenase: PC2016_1437; alcohol dehydrogenase, propanol-preferring: PC2016_3230.
  (2-Naphthyl)methanol <=> 2-Naphthaldehyde. (2-Naphthyl)methanol + NAD+ <=> 2-Naphthaldehyde + NADH + H+ (R06927, EC 1.1.1.1). Catalysed by S-(hydroxymethyl)glutathione dehydrogenase / alcohol dehydrogenase: PC2016_1437; alcohol dehydrogenase, propanol-preferring: PC2016_3230.
  2-Phenylacetamide <=> Phenylacetic acid. 2-Phenylacetamide + H2O <=> Phenylacetic acid + Ammonia (R02540, EC 3.5.1.4). Catalysed by amidase: PC2016_3341, PC2016_3573.
  Benzamide <=> Benzoate. Benzamide + H2O <=> Benzoate + Ammonia (R05590, EC 3.5.1.4). Catalysed by amidase: PC2016_3341, PC2016_3573.
  Trinitrotoluene <=> 4-Hydroxylamino-2,6-dinitrotoluene. Trinitrotoluene + 2 NADPH + 2 H+ <=> 4-Hydroxylamino-2,6-dinitrotoluene + 2 NADP+ + H2O (R08014, EC 1.-.-.-). Catalysed by N-ethylmaleimide reductase: PC2016_1938.
  Trinitrotoluene <=> 4-Hydroxylamino-2,6-dinitrotoluene. Trinitrotoluene + 2 NADH + 2 H+ <=> 4-Hydroxylamino-2,6-dinitrotoluene + 2 NAD+ + H2O (R08017, EC 1.-.-.-). Catalysed by N-ethylmaleimide reductase: PC2016_1938.
  Trinitrotoluene <=> 2-Hydroxylamino-4,6-dinitrotoluene. Trinitrotoluene + 2 NADH + 2 H+ <=> 2-Hydroxylamino-4,6-dinitrotoluene + 2 NAD+ + H2O (R08042, EC 1.-.-.-). Catalysed by N-ethylmaleimide reductase: PC2016_1938.
  5-Fluoromuconolactone <=> 2-Maleylacetate. 5-Fluoromuconolactone + H2O <=> 2-Maleylacetate + Hydrofluoric acid (R08120, EC 3.1.1.45). Catalysed by carboxymethylenebutenolidase: PC2016_0935.
  4-Fluoromuconolactone <=> 2-Maleylacetate. 4-Fluoromuconolactone + H2O <=> 2-Maleylacetate + Hydrofluoric acid (R08121, EC 3.1.1.45). Catalysed by carboxymethylenebutenolidase: PC2016_0935.
  L-Fucose <=> L-Fucono-1,5-lactone. L-Fucose + NAD+ <=> L-Fucono-1,5-lactone + NADH + H+ (R08926, EC 1.1.1.122). Catalysed by D-threo-aldose 1-dehydrogenase: PC2016_3874.
  2,3,5-Trichlorodienelactone <=> 2,3,5-Trichloromaleylacetate. 2,3,5-Trichlorodienelactone + H2O <=> 2,3,5-Trichloromaleylacetate (R09136, EC 3.1.1.45). Catalysed by carboxymethylenebutenolidase: PC2016_0935.
  3-Chloro-2-methyldienelactone <=> 3-Chloro-2-methylmaleylacetate. 3-Chloro-2-methyldienelactone + H2O <=> 3-Chloro-2-methylmaleylacetate (R09220, EC 3.1.1.45). Catalysed by carboxymethylenebutenolidase: PC2016_0935.
  2-Chloro-5-methyl-cis-dienelactone <=> 2-Chloro-5-methylmaleylacetate. 2-Chloro-5-methyl-cis-dienelactone + H2O <=> 2-Chloro-5-methylmaleylacetate (R09222, EC 3.1.1.45). Catalysed by carboxymethylenebutenolidase: PC2016_0935.
  3-O-Methylgallate <=> 2-Pyrone-4,6-dicarboxylate. 3-O-Methylgallate + Oxygen <=> 2-Pyrone-4,6-dicarboxylate + Methanol (R04280, EC 1.13.11.8). Catalysed by protocatechuate 4,5-dioxygenase, alpha chain: PC2016_2101; protocatechuate 4,5-dioxygenase, beta chain: PC2016_2100.
  Gallate <=> (1E)-4-Oxobut-1-ene-1,2,4-tricarboxylate. Gallate + Oxygen <=> (1E)-4-Oxobut-1-ene-1,2,4-tricarboxylate (R09565, EC 1.13.11.8). Catalysed by protocatechuate 4,5-dioxygenase, alpha chain: PC2016_2101; protocatechuate 4,5-dioxygenase, beta chain: PC2016_2100.
  3-O-Methylgallate <=> 4-Carboxy-2-hydroxy-6-methoxy-6-oxohexa-2,4-dienoate. 3-O-Methylgallate + Oxygen <=> 4-Carboxy-2-hydroxy-6-methoxy-6-oxohexa-2,4-dienoate (R09272, EC 1.13.11.8). Catalysed by protocatechuate 4,5-dioxygenase, alpha chain: PC2016_2101; protocatechuate 4,5-dioxygenase, beta chain: PC2016_2100.
  scyllo-Inositol <=> 2,4,6/3,5-Pentahydroxycyclohexanone. scyllo-Inositol + NADP+ <=> 2,4,6/3,5-Pentahydroxycyclohexanone + NADPH + H+ (R09954, EC 1.1.1.-). Catalysed by scyllo-inositol 2-dehydrogenase (NADP+): PC2016_3493.
  Oxamate <=> Ammonia + Oxalate. Oxamate + H2O <=> Oxalate + Ammonia (R11617, EC 3.5.1.126). Catalysed by oxamate amidohydrolase: PC2016_3574.
  3,24-Dioxocholest-4-en-26-oyl-CoA <=> 3-Oxochol-4-en-24-oyl-CoA. 3,24-Dioxocholest-4-en-26-oyl-CoA + CoA <=> 3-Oxochol-4-en-24-oyl-CoA + Propanoyl-CoA (R13467, EC 2.3.1.16). Catalysed by acetyl-CoA acyltransferase: PC2016_0010, PC2016_2252.
  3,22-Dioxochol-4-en-24-oyl-CoA <=> 3-Oxopregnene-20-carboxyl-CoA. 3,22-Dioxochol-4-en-24-oyl-CoA + CoA <=> 3-Oxopregnene-20-carboxyl-CoA + Acetyl-CoA (R13471, EC 2.3.1.16). Catalysed by acetyl-CoA acyltransferase: PC2016_0010, PC2016_2252.
  3-[(3aS,4S,5R,7aS)-5-Hydroxy-7a-methyl-1-oxooctahydro-1H-inden-4-yl]-3-oxopropanoyl-CoA <=> (3aS,4S,5R,7aS)-5-Hydroxy-7a-methyl-1-oxooctahydro-1H-indene-4-carboxyl-CoA + Acetyl-CoA. 3-[(3aS,4S,5R,7aS)-5-Hydroxy-7a-methyl-1-oxooctahydro-1H-inden-4-yl]-3-oxopropanoyl-CoA + CoA <=> (3aS,4S,5R,7aS)-5-Hydroxy-7a-methyl-1-oxooctahydro-1H-indene-4-carboxyl-CoA + Acetyl-CoA (R13479, EC 2.3.1.16). Catalysed by acetyl-CoA acyltransferase: PC2016_0010, PC2016_2252.
  9-Carboxy-6-methyl-3,7-dioxononanoyl-CoA <=> 7-Carboxy-4-methyl-5-oxoheptanoyl-CoA. 9-Carboxy-6-methyl-3,7-dioxononanoyl-CoA + CoA <=> 7-Carboxy-4-methyl-5-oxoheptanoyl-CoA + Acetyl-CoA (R13483, EC 2.3.1.16). Catalysed by acetyl-CoA acyltransferase: PC2016_0010, PC2016_2252.

## Other genes on the map
  PC2016_0404: 2Fe-2S ferredoxin [K04755]
  PC2016_1120: cupin [K26933; EC 4.2.99.25]

## Modules complete in this genome
  Pentose phosphate pathway (Pentose phosphate cycle) (M00004)
  Pentose phosphate pathway, oxidative phase, glucose-6P => ribulose-5P (M00006)
  Pentose phosphate pathway, non-oxidative phase, fructose-6P => ribose-5P (M00007)
  Entner-Doudoroff pathway, glucose-6P => glyceraldehyde-3P + pyruvate (M00008)
  Assimilatory sulfate reduction, sulfate => H2S (M00176)
  Phosphate acetyltransferase-acetate kinase pathway, acetyl-CoA => acetate (M00579)
  CAM (Crassulacean acid metabolism), dark (M00168)
  Methylcitrate cycle (M00982)
